Biotin metabolism in Clostridium sp. CAG:1013
Subsystem of 1262769.0 (lanl/friendlyNets), a genome-scale metabolic model of Clostridium sp. CAG:1013. It holds 5 reactions and 1 gene.
The model file names no subsystems; reactions are grouped by the subsystem or pathway that their identifiers have in BiGG, VMH, KEGG or MetaCyc, so a group may be only a fragment of its pathway.

1. Biotin:CoA ligase (AMP-forming), EC 6.2.1.11, 6.3.4.10, 6.3.4.11
   BIOT + ATP => PPi + Biotinyl-5-AMP  (cytosol)
   Genes: CCX36788.1

2. Biotinyl-5'-AMP:apo-[carboxylase] ligase (AMP-forming), EC 6.3.4.10, 6.3.4.11, 6.3.4.15
   Biotinyl-5-AMP + Apo-[carboxylase] <=> AMP + H+ + Holo-[carboxylase]  (cytosol)
   Genes: CCX36788.1

3. pimelyl-[acyl-carrier protein] methyl ester hydrolase, EC 3.1.1.85
   O-[S-(6-methoxycarbonylhexanoyl)pantetheine-4'-phosphoryl]-L-serine(1-) residue + H2O => Methanol + 7-Hydroxy-7-oxoheptanoyl-[acyl-carrier protein]  (cytosol)

4. RXN-11484, EC 2.3.1.47
   L-Alanine + H+ + 7-Hydroxy-7-oxoheptanoyl-[acyl-carrier protein] => CO2 + 8-Amino-7-oxononanoate + ACP  (cytosol)

5. S-Adenosyl-L-methionine:8-amino-7-oxononanoate aminotransferase, EC 2.6.1.62
   8-Amino-7-oxononanoate + S-Adenosyl-L-methionine => 7-8-Diaminononanoate + S-Adenosyl-4-methylthio-2-oxobutanoate  (cytosol)